v4.1.2 (JBiaggi/GECKO): Reactions with no subsystem (part 4 of 10)
Organism: Yarrowia lipolytica
1998 reactions and 838 genes.

641. leukotriene A4 hydrolase (reversible) (y000707_REV), EC 3.3.2.6
   7.92168 prot_Q6C3E5 + leukotriene B4 => H2O + leukotriene A4  (cytoplasm)
   Genes: YALI0F00396g
   Evidence: PMID 11601994
   Note: Reaction included due to bidirectional BLAST with S. cerevisiae gene, added by getModelFromHomology

642. leukotriene A4 hydrolase (y000704), EC 3.3.2.6
   1.00739 prot_Q6C3E5 [cytoplasm] + H2O [nucleus] + leukotriene A4 [nucleus] => (5S,6S)-di-HETE [nucleus]
   Genes: YALI0F00396g
   Evidence: PMID 11601994
   Note: Reaction included due to bidirectional BLAST with S. cerevisiae gene, added by getModelFromHomology

643. leukotriene A4 hydrolase (reversible) (y000704_REV), EC 3.3.2.6
   6.17467 prot_Q6C3E5 [cytoplasm] + (5S,6S)-di-HETE [nucleus] => H2O [nucleus] + leukotriene A4 [nucleus]
   Genes: YALI0F00396g
   Evidence: PMID 11601994
   Note: Reaction included due to bidirectional BLAST with S. cerevisiae gene, added by getModelFromHomology

644. leukotriene A4 hydrolase (y000706), EC 3.3.2.6
   1.00739 prot_Q6C3E5 [cytoplasm] + H2O [nucleus] + leukotriene A4 [nucleus] => Delta(6)-trans,Delta(8)-cis-leukotriene B4 [nucleus]
   Genes: YALI0F00396g
   Evidence: PMID 11601994
   Note: Reaction included due to bidirectional BLAST with S. cerevisiae gene, added by getModelFromHomology

645. leukotriene A4 hydrolase (reversible) (y000706_REV), EC 3.3.2.6
   7.92168 prot_Q6C3E5 [cytoplasm] + Delta(6)-trans,Delta(8)-cis-leukotriene B4 [nucleus] => H2O [nucleus] + leukotriene A4 [nucleus]
   Genes: YALI0F00396g
   Evidence: PMID 11601994
   Note: Reaction included due to bidirectional BLAST with S. cerevisiae gene, added by getModelFromHomology

646. leukotriene A4 hydrolase (y000708), EC 3.3.2.6
   1.00739 prot_Q6C3E5 [cytoplasm] + H2O [nucleus] + leukotriene A4 [nucleus] => leukotriene B4 [nucleus]
   Genes: YALI0F00396g
   Evidence: PMID 11601994
   Note: Reaction included due to bidirectional BLAST with S. cerevisiae gene, added by getModelFromHomology

647. leukotriene A4 hydrolase (reversible) (y000708_REV), EC 3.3.2.6
   7.92168 prot_Q6C3E5 [cytoplasm] + leukotriene B4 [nucleus] => H2O [nucleus] + leukotriene A4 [nucleus]
   Genes: YALI0F00396g
   Evidence: PMID 11601994
   Note: Reaction included due to bidirectional BLAST with S. cerevisiae gene, added by getModelFromHomology

648. usage_prot_Q6C3F1
   => prot_Q6C3F1  (cytoplasm)
   Genes: YALI0F00264g

649. usage_prot_Q6C3G2
   prot_pool => prot_Q6C3G2  (cytoplasm)
   Genes: YALI0E35156g

650. usage_prot_Q6C3H5
   => prot_Q6C3H5  (cytoplasm)
   Genes: YALI0E34793g

651. usage_prot_Q6C3H7
   => prot_Q6C3H7  (cytoplasm)
   Genes: YALI0E34749g

652. usage_prot_Q6C3I0
   prot_pool => prot_Q6C3I0  (cytoplasm)
   Genes: YALI0E34672g

653. usage_prot_Q6C3J7
   => prot_Q6C3J7  (cytoplasm)
   Genes: YALI0E34265g

654. usage_prot_Q6C3K2
   prot_pool => prot_Q6C3K2  (cytoplasm)
   Genes: YALI0E34133g

655. usage_prot_Q6C3K7
   => prot_Q6C3K7  (cytoplasm)
   Genes: YALI0E34037g

656. usage_prot_Q6C3L0
   => prot_Q6C3L0  (cytoplasm)
   Genes: YALI0E33957g

657. usage_prot_Q6C3L7
   => prot_Q6C3L7  (cytoplasm)
   Genes: YALI0E33774g

658. usage_prot_Q6C3M8
   => prot_Q6C3M8  (cytoplasm)
   Genes: YALI0E33517g

659. usage_prot_Q6C3M9
   => prot_Q6C3M9  (cytoplasm)
   Genes: YALI0E33495g

660. dihydroneopterin monophosphate dephosphorylase (y000348), EC 3.6.-.-
   32.591 prot_Q6C3M9 + 7,8-dihydroneopterin 3'-phosphate + H2O => 7,8-dihydroneopterin + phosphate  (cytoplasm)
   Genes: YALI0E33495g
   Note: Reaction included due to bidirectional BLAST with S. cerevisiae gene, added by getModelFromHomology

661. dhnpt transport (y001738)
   7,8-dihydroneopterin [cytoplasm] => 7,8-dihydroneopterin [mitochondrion]
   Note: Modeling reaction required for intercellular transport, gene unknown

662. dhnpt transport (reversible) (y001738_REV)
   7,8-dihydroneopterin [mitochondrion] => 7,8-dihydroneopterin [cytoplasm]
   Note: Modeling reaction required for intercellular transport, gene unknown

663. usage_prot_Q6C3P7
   => prot_Q6C3P7  (cytoplasm)
   Genes: YALI0E33143g

664. usage_prot_Q6C3P9
   prot_pool => prot_Q6C3P9  (cytoplasm)
   Genes: YALI0E33099g

665. PI 3,5-P2 phosphatase (y103216), EC 3.1.3.-
   1-phosphatidyl-1D-myo-inositol 3,5-bisphosphate [vacuolar membrane] + 0.030002 prot_Q6C3P9 [cytoplasm] + 0.029252 prot_Q6CDN0 [cytoplasm] + H2O [vacuolar membrane] => 1-phosphatidyl-1D-myo-inositol 3-phosphate [vacuolar membrane] + phosphate [vacuolar membrane]
   Genes: YALI0E33099g and YALI0B22682g
   Evidence: PMID 22345606
   Note: Reaction included due to bidirectional BLAST with S. cerevisiae gene, collapsed lipid metabolism

666. usage_prot_Q6C3Q2
   => prot_Q6C3Q2  (cytoplasm)
   Genes: YALI0E33033g

667. usage_prot_Q6C3Q6
   prot_pool => prot_Q6C3Q6  (cytoplasm)
   Genes: YALI0E32901g

668. usage_prot_Q6C3R1
   prot_pool => prot_Q6C3R1  (cytoplasm)
   Genes: YALI0E32791g

669. usage_prot_Q6C3R2
   => prot_Q6C3R2  (cytoplasm)
   Genes: YALI0E32769g

670. usage_prot_Q6C3S3
   prot_pool => prot_Q6C3S3  (cytoplasm)
   Genes: YALI0E32527g

671. usage_prot_Q6C3T1
   => prot_Q6C3T1  (cytoplasm)
   Genes: YALI0E32351g

672. usage_prot_Q6C3U4
   prot_pool => prot_Q6C3U4  (cytoplasm)
   Genes: YALI0E32065g

673. usage_prot_Q6C3U6
   => prot_Q6C3U6  (cytoplasm)
   Genes: YALI0E32035g

674. episteryl ester hydrolase (16:1), lipid particle (y003254_EXP_2), EC 3.1.1.13
   4.32795 prot_Q6C3U6 [cytoplasm] + H2O [lipid particle] + episteryl palmitoleate [lipid particle] => H+ [lipid particle] + palmitoleate [lipid particle] + episterol [lipid particle]
   Genes: YALI0E32035g
   Evidence: PMID 16835446
   Note: Reaction included due to orthology and bidirectional BLAST with S. cerevisiae gene, added by getModelFromHomology

675. hexadecenoate (n-C16:1) transport, cytoplasm-lipid particle (reversible) (y003572_REV)
   palmitoleate [lipid particle] => palmitoleate [cytoplasm]
   Note: Modeling reaction required for intercellular transport, gene unknown

676. fatty acid transport (y001775)
   palmitoleate [cytoplasm] => palmitoleate [peroxisome]
   Note: Modeling reaction required for intercellular transport, gene unknown

677. fatty acid transport (reversible) (y001775_REV)
   palmitoleate [peroxisome] => palmitoleate [cytoplasm]
   Note: Modeling reaction required for intercellular transport, gene unknown

678. hexadecenoate (n-C16:1) transport (reversible) (y001836_REV)
   palmitoleate [cytoplasm] => palmitoleate [extracellular]
   Note: Modeling reaction required for intercellular transport, gene unknown

679. hexadecenoate (n-C16:1) transport (y001836)
   palmitoleate [extracellular] => palmitoleate [cytoplasm]
   Note: Modeling reaction required for intercellular transport, gene unknown

680. palmitoleate transport, cytoplasm-ER membrane (y003511)
   palmitoleate [cytoplasm] => palmitoleate [endoplasmic reticulum membrane]
   Note: Modeling reaction required for intercellular transport, gene unknown

681. palmitoleate transport, cytoplasm-ER membrane (reversible) (y003511_REV)
   palmitoleate [endoplasmic reticulum membrane] => palmitoleate [cytoplasm]
   Note: Modeling reaction required for intercellular transport, gene unknown

682. hexadecenoate (n-C16:1) transport, cytoplasm-lipid particle (y003572)
   palmitoleate [cytoplasm] => palmitoleate [lipid particle]
   Note: Modeling reaction required for intercellular transport, gene unknown

683. palmitoleate transport, cell envelope-cytoplasm (reversible) (y003609_REV)
   palmitoleate [cytoplasm] => palmitoleate [cell envelope]
   Note: Modeling reaction required for intercellular transport, gene unknown

684. palmitoleate transport, cell envelope-cytoplasm (y003609)
   palmitoleate [cell envelope] => palmitoleate [cytoplasm]
   Note: Modeling reaction required for intercellular transport, gene unknown

685. episterol transport, ER membrane-lipid particle (reversible) (y003717_REV)
   episterol [lipid particle] => episterol [endoplasmic reticulum membrane]
   Note: Modeling reaction required for intercellular transport, gene unknown

686. episterol transport, cytoplasm-ER membrane (reversible) (y003549_REV)
   episterol [endoplasmic reticulum membrane] => episterol [cytoplasm]
   Note: Modeling reaction required for intercellular transport, gene unknown

687. episterol transport (reversible) (y001146_REV)
   episterol [cytoplasm] => episterol [extracellular]
   Evidence: PMID 12077145
   Note: Reaction curated in iYali4.0

688. episterol transport (y001146)
   episterol [extracellular] => episterol [cytoplasm]
   Evidence: PMID 12077145
   Note: Reaction curated in iYali4.0

689. episterol transport, cytoplasm-ER membrane (y003549)
   episterol [cytoplasm] => episterol [endoplasmic reticulum membrane]
   Note: Modeling reaction required for intercellular transport, gene unknown

690. episterol transport, ER membrane-lipid particle (y003717)
   episterol [endoplasmic reticulum membrane] => episterol [lipid particle]
   Note: Modeling reaction required for intercellular transport, gene unknown

691. episteryl ester hydrolase (18:1), lipid particle (y003255_EXP_2), EC 3.1.1.13
   4.3405 prot_Q6C3U6 [cytoplasm] + H2O [lipid particle] + episteryl oleate [lipid particle] => H+ [lipid particle] + oleate [lipid particle] + episterol [lipid particle]
   Genes: YALI0E32035g
   Evidence: PMID 16835446
   Note: Reaction included due to orthology and bidirectional BLAST with S. cerevisiae gene, added by getModelFromHomology

692. octadecenoate (n-C18:1) transport, cytoplasm-lipid particle (reversible) (y003574_REV)
   oleate [lipid particle] => oleate [cytoplasm]
   Note: Modeling reaction required for intercellular transport, gene unknown

693. octadecenoate (n-C18:1) transport (reversible) (y002192_REV)
   oleate [cytoplasm] => oleate [extracellular]
   Note: Modeling reaction required for intercellular transport, gene unknown

694. octadecenoate (n-C18:1) transport (y002192)
   oleate [extracellular] => oleate [cytoplasm]
   Note: Modeling reaction required for intercellular transport, gene unknown

695. octadecenoate (n-C18:1) transport, cytoplasm-peroxisome (y002231)
   oleate [cytoplasm] => oleate [peroxisome]
   Note: Modeling reaction required for intercellular transport, gene unknown

696. octadecenoate (n-C18:1) transport, cytoplasm-peroxisome (reversible) (y002231_REV)
   oleate [peroxisome] => oleate [cytoplasm]
   Note: Modeling reaction required for intercellular transport, gene unknown

697. oleate transport, cytoplasm-ER membrane (y003513)
   oleate [cytoplasm] => oleate [endoplasmic reticulum membrane]
   Note: Modeling reaction required for intercellular transport, gene unknown

698. oleate transport, cytoplasm-ER membrane (reversible) (y003513_REV)
   oleate [endoplasmic reticulum membrane] => oleate [cytoplasm]
   Note: Modeling reaction required for intercellular transport, gene unknown

699. octadecenoate (n-C18:1) transport, cytoplasm-lipid particle (y003574)
   oleate [cytoplasm] => oleate [lipid particle]
   Note: Modeling reaction required for intercellular transport, gene unknown

700. oleate transport, cell envelope-cytoplasm (reversible) (y003611_REV)
   oleate [cytoplasm] => oleate [cell envelope]
   Note: Modeling reaction required for intercellular transport, gene unknown

701. oleate transport, cell envelope-cytoplasm (y003611)
   oleate [cell envelope] => oleate [cytoplasm]
   Note: Modeling reaction required for intercellular transport, gene unknown

702. fecosteryl ester hydrolase (16:1), lipid particle (y003256_EXP_2), EC 3.1.1.13
   5.34928 prot_Q6C3U6 [cytoplasm] + H2O [lipid particle] + fecosteryl palmitoleate [lipid particle] => fecosterol [lipid particle] + H+ [lipid particle] + palmitoleate [lipid particle]
   Genes: YALI0E32035g
   Evidence: PMID 16835446
   Note: Reaction included due to orthology and bidirectional BLAST with S. cerevisiae gene, added by getModelFromHomology

703. fecosterol transport, ER membrane-lipid particle (reversible) (y003718_REV)
   fecosterol [lipid particle] => fecosterol [endoplasmic reticulum membrane]
   Note: Modeling reaction required for intercellular transport, gene unknown

704. fecosterol transport, cytoplasm-ER membrane (reversible) (y003550_REV)
   fecosterol [endoplasmic reticulum membrane] => fecosterol [cytoplasm]
   Note: Modeling reaction required for intercellular transport, gene unknown

705. fecosterol transport (reversible) (y001161_REV)
   fecosterol [cytoplasm] => fecosterol [extracellular]
   Evidence: PMID 12077145
   Note: Reaction curated in iYali4.0

706. fecosterol transport (y001161)
   fecosterol [extracellular] => fecosterol [cytoplasm]
   Evidence: PMID 12077145
   Note: Reaction curated in iYali4.0

707. fecosterol transport, cytoplasm-ER membrane (y003550)
   fecosterol [cytoplasm] => fecosterol [endoplasmic reticulum membrane]
   Note: Modeling reaction required for intercellular transport, gene unknown

708. fecosterol transport, ER membrane-lipid particle (y003718)
   fecosterol [endoplasmic reticulum membrane] => fecosterol [lipid particle]
   Note: Modeling reaction required for intercellular transport, gene unknown

709. fecosteryl ester hydrolase (18:1), lipid particle (y003257_EXP_2), EC 3.1.1.13
   5.13468 prot_Q6C3U6 [cytoplasm] + H2O [lipid particle] + fecosteryl oleate [lipid particle] => fecosterol [lipid particle] + H+ [lipid particle] + oleate [lipid particle]
   Genes: YALI0E32035g
   Evidence: PMID 16835446
   Note: Reaction included due to orthology and bidirectional BLAST with S. cerevisiae gene, added by getModelFromHomology

710. lanosteryl ester hydrolase (16:1), lipid particle (y003258_EXP_2), EC 3.1.1.13
   4.02012 prot_Q6C3U6 [cytoplasm] + H2O [lipid particle] + lanosteryl palmitoleate [lipid particle] => H+ [lipid particle] + palmitoleate [lipid particle] + lanosterol [lipid particle]
   Genes: YALI0E32035g
   Evidence: PMID 16835446
   Note: Reaction included due to orthology and bidirectional BLAST with S. cerevisiae gene, added by getModelFromHomology

711. lanosterol transport, ER membrane-lipid particle (reversible) (y003719_REV)
   lanosterol [lipid particle] => lanosterol [endoplasmic reticulum membrane]
   Note: Modeling reaction required for intercellular transport, gene unknown

712. lanosterol transport, cytoplasm-ER membrane (reversible) (y003551_REV)
   lanosterol [endoplasmic reticulum membrane] => lanosterol [cytoplasm]
   Note: Modeling reaction required for intercellular transport, gene unknown

713. lanosterol transport (reversible) (y001225_REV)
   lanosterol [cytoplasm] => lanosterol [extracellular]
   Evidence: PMID 12077145
   Note: Reaction curated in iYali4.0

714. lanosterol transport (y001225)
   lanosterol [extracellular] => lanosterol [cytoplasm]
   Evidence: PMID 12077145
   Note: Reaction curated in iYali4.0

715. lanosterol transport, cytoplasm-ER membrane (y003551)
   lanosterol [cytoplasm] => lanosterol [endoplasmic reticulum membrane]
   Note: Modeling reaction required for intercellular transport, gene unknown

716. lanosterol transport, ER membrane-lipid particle (y003719)
   lanosterol [endoplasmic reticulum membrane] => lanosterol [lipid particle]
   Note: Modeling reaction required for intercellular transport, gene unknown

717. lanosteryl ester hydrolase (18:1), lipid particle (y003259_EXP_2), EC 3.1.1.13
   4.0446 prot_Q6C3U6 [cytoplasm] + H2O [lipid particle] + lanosteryl oleate [lipid particle] => H+ [lipid particle] + oleate [lipid particle] + lanosterol [lipid particle]
   Genes: YALI0E32035g
   Evidence: PMID 16835446
   Note: Reaction included due to orthology and bidirectional BLAST with S. cerevisiae gene, added by getModelFromHomology

718. zymosteryl ester hydrolase (16:1), lipid particle (y003260_EXP_2), EC 3.1.1.13
   4.50374 prot_Q6C3U6 [cytoplasm] + H2O [lipid particle] + zymosteryl palmitoleate [lipid particle] => H+ [lipid particle] + zymosterol [lipid particle] + palmitoleate [lipid particle]
   Genes: YALI0E32035g
   Evidence: PMID 16835446
   Note: Reaction included due to orthology and bidirectional BLAST with S. cerevisiae gene, added by getModelFromHomology

719. zymosterol transport, ER membrane-lipid particle (reversible) (y003720_REV)
   zymosterol [lipid particle] => zymosterol [endoplasmic reticulum membrane]
   Note: Modeling reaction required for intercellular transport, gene unknown

720. zymosterol transport, cytoplasm-ER membrane (reversible) (y003553_REV)
   zymosterol [endoplasmic reticulum membrane] => zymosterol [cytoplasm]
   Note: Modeling reaction required for intercellular transport, gene unknown

721. zymosterol transport (reversible) (y002107_REV)
   zymosterol [cytoplasm] => zymosterol [cell envelope]
   Note: Modeling reaction required for intercellular transport, gene unknown

722. zymosterol transport (y002107)
   zymosterol [cell envelope] => zymosterol [cytoplasm]
   Note: Modeling reaction required for intercellular transport, gene unknown

723. zymosterol transport, cytoplasm-ER membrane (y003553)
   zymosterol [cytoplasm] => zymosterol [endoplasmic reticulum membrane]
   Note: Modeling reaction required for intercellular transport, gene unknown

724. zymosterol transport, ER membrane-lipid particle (y003720)
   zymosterol [endoplasmic reticulum membrane] => zymosterol [lipid particle]
   Note: Modeling reaction required for intercellular transport, gene unknown

725. zymosteryl ester hydrolase (18:1), lipid particle (y003261_EXP_2), EC 3.1.1.13
   4.35505 prot_Q6C3U6 [cytoplasm] + H2O [lipid particle] + zymosteryl oleate [lipid particle] => H+ [lipid particle] + zymosterol [lipid particle] + oleate [lipid particle]
   Genes: YALI0E32035g
   Evidence: PMID 16835446
   Note: Reaction included due to orthology and bidirectional BLAST with S. cerevisiae gene, added by getModelFromHomology

726. zymosteryl ester hydrolase (16:1), cell envelope (y003262_EXP_2), EC 3.1.1.13
   4.50374 prot_Q6C3U6 [cytoplasm] + H2O [cell envelope] + zymosteryl palmitoleate [cell envelope] => H+ [cell envelope] + zymosterol [cell envelope] + palmitoleate [cell envelope]
   Genes: YALI0E32035g
   Evidence: PMID 15632184
   Note: Reaction included due to orthology and bidirectional BLAST with S. cerevisiae gene, added by getModelFromHomology

727. zymosteryl ester hydrolase (18:1), cell envelope (y003263_EXP_2), EC 3.1.1.13
   4.35505 prot_Q6C3U6 [cytoplasm] + H2O [cell envelope] + zymosteryl oleate [cell envelope] => H+ [cell envelope] + zymosterol [cell envelope] + oleate [cell envelope]
   Genes: YALI0E32035g
   Evidence: PMID 15632184
   Note: Reaction included due to orthology and bidirectional BLAST with S. cerevisiae gene, added by getModelFromHomology

728. usage_prot_Q6C3W5
   => prot_Q6C3W5  (cytoplasm)
   Genes: YALI0E31647g

729. hydrogen peroxide reductase (thioredoxin) (y000550), EC 1.11.1.15
   1.14807e-05 prot_Q6C3W5 + 7.00752e-06 prot_Q6CEJ7 + hydrogen peroxide + TRX1 => 2 H2O + TRX1 disulphide  (cytoplasm)
   Genes: YALI0E31647g and YALI0B15125g
   Evidence: PMID 15210711
   Note: Reaction included due to orthology and bidirectional BLAST with S. cerevisiae gene, added by getModelFromHomology, manual curated grRules

730. oxidized thioredoxin transport (y001991)
   TRX1 disulphide [cytoplasm] => TRX1 disulphide [peroxisome]
   Note: Modeling reaction required for intercellular transport, gene unknown

731. oxidized thioredoxin transport (reversible) (y001991_REV)
   TRX1 disulphide [peroxisome] => TRX1 disulphide [cytoplasm]
   Note: Modeling reaction required for intercellular transport, gene unknown

732. thioredoxin (y001037), EC 1.11.1.15
   1.14807e-05 prot_Q6C3W5 [cytoplasm] + 7.94902e-06 prot_Q6C5B6 [cytoplasm] + hydrogen peroxide [nucleus] + TRX1 [nucleus] => 2 H2O [nucleus] + TRX1 disulphide [nucleus]
   Genes: YALI0E31647g and YALI0E19448g
   Evidence: PMID 12730197
   Note: Reaction included due to orthology and bidirectional BLAST with S. cerevisiae gene, added by getModelFromHomology, manual curated grRules

733. usage_prot_Q6C3X3
   prot_pool => prot_Q6C3X3  (cytoplasm)
   Genes: YALI0E31515g

734. usage_prot_Q6C3X5
   prot_pool => prot_Q6C3X5  (cytoplasm)
   Genes: YALI0E31471g

735. usage_prot_Q6C3Z3
   => prot_Q6C3Z3  (cytoplasm)
   Genes: YALI0E31086g

736. usage_prot_Q6C3Z4
   => prot_Q6C3Z4  (cytoplasm)
   Genes: YALI0E31064g

737. usage_prot_Q6C3Z7
   => prot_Q6C3Z7  (cytoplasm)
   Genes: YALI0E31009g

738. usage_prot_Q6C3Z9
   => prot_Q6C3Z9  (cytoplasm)
   Genes: YALI0E30965g

739. usage_prot_Q6C416
   => prot_Q6C416  (cytoplasm)
   Genes: YALI0E30591g

740. usage_prot_Q6C421
   => prot_Q6C421  (cytoplasm)
   Genes: YALI0E30481g

741. usage_prot_Q6C428
   => prot_Q6C428  (cytoplasm)
   Genes: YALI0E30283g

742. usage_prot_Q6C433
   => prot_Q6C433  (cytoplasm)
   Genes: YALI0E30129g

743. usage_prot_Q6C438
   => prot_Q6C438  (cytoplasm)
   Genes: YALI0E29975g

744. usage_prot_Q6C450
   => prot_Q6C450  (cytoplasm)
   Genes: YALI0E29667g

745. usage_prot_Q6C454
   => prot_Q6C454  (cytoplasm)
   Genes: YALI0E29579g

746. usage_prot_Q6C473
   => prot_Q6C473  (cytoplasm)
   Genes: YALI0E29161g

747. usage_prot_Q6C474
   prot_pool => prot_Q6C474  (cytoplasm)
   Genes: YALI0E29139g

748. usage_prot_Q6C482
   => prot_Q6C482  (cytoplasm)
   Genes: YALI0E28963g

749. usage_prot_Q6C490
   => prot_Q6C490  (cytoplasm)
   Genes: YALI0E28787g

750. usage_prot_Q6C4A4
   => prot_Q6C4A4  (cytoplasm)
   Genes: YALI0E28468g

751. usage_prot_Q6C4B5
   prot_pool => prot_Q6C4B5  (cytoplasm)
   Genes: YALI0E28237g

752. usage_prot_Q6C4B9
   => prot_Q6C4B9  (cytoplasm)
   Genes: YALI0E28153g

753. usage_prot_Q6C4C6
   prot_pool => prot_Q6C4C6  (cytoplasm)
   Genes: YALI0E27874g

754. usage_prot_Q6C4E9
   => prot_Q6C4E9  (cytoplasm)
   Genes: YALI0E27346g

755. usage_prot_Q6C4F1
   prot_pool => prot_Q6C4F1  (cytoplasm)
   Genes: YALI0E27291g

756. usage_prot_Q6C4F3
   prot_pool => prot_Q6C4F3  (cytoplasm)
   Genes: YALI0E27247g

757. usage_prot_Q6C4F5
   => prot_Q6C4F5  (cytoplasm)
   Genes: YALI0E27203g

758. usage_prot_Q6C4G4
   prot_pool => prot_Q6C4G4  (cytoplasm)
   Genes: YALI0E27005g

759. usage_prot_Q6C4H2
   => prot_Q6C4H2  (cytoplasm)
   Genes: YALI0E26829g

760. usage_prot_Q6C4H7
   prot_pool => prot_Q6C4H7  (cytoplasm)
   Genes: YALI0E26719g

761. usage_prot_Q6C4K5
   => prot_Q6C4K5  (cytoplasm)
   Genes: YALI0E26004g

762. usage_prot_Q6C4K6
   prot_pool => prot_Q6C4K6  (cytoplasm)
   Genes: YALI0E25982g

763. usage_prot_Q6C4L7
   => prot_Q6C4L7  (cytoplasm)
   Genes: YALI0E25740g

764. usage_prot_Q6C4M1
   => prot_Q6C4M1  (cytoplasm)
   Genes: YALI0E25652g

765. usage_prot_Q6C4N1
   => prot_Q6C4N1  (cytoplasm)
   Genes: YALI0E25091g

766. usage_prot_Q6C4N2
   => prot_Q6C4N2  (cytoplasm)
   Genes: YALI0E25069g

767. usage_prot_Q6C4Q2
   => prot_Q6C4Q2  (cytoplasm)
   Genes: YALI0E24607g

768. usage_prot_Q6C4Q7
   => prot_Q6C4Q7  (cytoplasm)
   Genes: YALI0E24497g

769. usage_prot_Q6C4S2
   prot_pool => prot_Q6C4S2  (cytoplasm)
   Genes: YALI0E24167g

770. usage_prot_Q6C4S7
   prot_pool => prot_Q6C4S7  (cytoplasm)
   Genes: YALI0E24057g

771. usage_prot_Q6C4S9
   => prot_Q6C4S9  (cytoplasm)
   Genes: YALI0E24013g

772. usage_prot_Q6C4T0
   => prot_Q6C4T0  (cytoplasm)
   Genes: YALI0E23991g

773. usage_prot_Q6C4T4
   prot_pool => prot_Q6C4T4  (cytoplasm)
   Genes: YALI0E23859g

774. usage_prot_Q6C4X4
   => prot_Q6C4X4  (cytoplasm)
   Genes: YALI0E22979g

775. usage_prot_Q6C4X5
   prot_pool => prot_Q6C4X5  (cytoplasm)
   Genes: YALI0E22957g

776. usage_prot_Q6C4Y7
   => prot_Q6C4Y7  (cytoplasm)
   Genes: YALI0E22649g

777. usage_prot_Q6C4Z3
   prot_pool => prot_Q6C4Z3  (cytoplasm)
   Genes: YALI0E22462g

778. usage_prot_Q6C504
   => prot_Q6C504  (cytoplasm)
   Genes: YALI0E22198g

779. usage_prot_Q6C513
   prot_pool => prot_Q6C513  (cytoplasm)
   Genes: YALI0E21934g

780. usage_prot_Q6C536
   prot_pool => prot_Q6C536  (cytoplasm)
   Genes: YALI0E21351g

781. usage_prot_Q6C538
   => prot_Q6C538  (cytoplasm)
   Genes: YALI0E21307g

782. usage_prot_Q6C541
   prot_pool => prot_Q6C541  (cytoplasm)
   Genes: YALI0E21197g

783. usage_prot_Q6C549
   => prot_Q6C549  (cytoplasm)
   Genes: YALI0E21021g

784. usage_prot_Q6C551
   => prot_Q6C551  (cytoplasm)
   Genes: YALI0E20977g

785. usage_prot_Q6C563
   => prot_Q6C563  (cytoplasm)
   Genes: YALI0E20713g

786. usage_prot_Q6C564
   prot_pool => prot_Q6C564  (cytoplasm)
   Genes: YALI0E20691g

787. usage_prot_Q6C574
   prot_pool => prot_Q6C574  (cytoplasm)
   Genes: YALI0E20471g

788. usage_prot_Q6C579
   => prot_Q6C579  (cytoplasm)
   Genes: YALI0E20361g

789. usage_prot_Q6C581
   prot_pool => prot_Q6C581  (cytoplasm)
   Genes: YALI0E20273g

790. usage_prot_Q6C584
   prot_pool => prot_Q6C584  (cytoplasm)
   Genes: YALI0E20207g

791. usage_prot_Q6C586
   prot_pool => prot_Q6C586  (cytoplasm)
   Genes: YALI0E20163g

792. usage_prot_Q6C5A3
   => prot_Q6C5A3  (cytoplasm)
   Genes: YALI0E19723g

793. usage_prot_Q6C5B6
   => prot_Q6C5B6  (cytoplasm)
   Genes: YALI0E19448g

794. usage_prot_Q6C5D5
   => prot_Q6C5D5  (cytoplasm)
   Genes: YALI0E18964g

795. 1-acyl-sn-gylcerol-3-phosphate acyltransferase (y000009_EXP_1), EC 2.3.1.51
   acyl-CoA [lipid particle] + 1-acyl-sn-glycerol 3-phosphate [lipid particle] + 0.61254 prot_Q6C5D5 [cytoplasm] => phosphatidate [lipid particle] + CoA [lipid particle]
   Genes: YALI0E18964g
   Note: Reaction included due to bidirectional BLAST with S. cerevisiae gene, collapsed lipid metabolism

796. usage_prot_Q6C5D6
   prot_pool => prot_Q6C5D6  (cytoplasm)
   Genes: YALI0E18942g

797. usage_prot_Q6C5D8
   prot_pool => prot_Q6C5D8  (cytoplasm)
   Genes: YALI0E18898g

798. usage_prot_Q6C5F0
   prot_pool => prot_Q6C5F0  (cytoplasm)
   Genes: YALI0E18634g

799. usage_prot_Q6C5F2
   prot_pool => prot_Q6C5F2  (cytoplasm)
   Genes: YALI0E18590g

800. usage_prot_Q6C5G1
   prot_pool => prot_Q6C5G1  (cytoplasm)
   Genes: YALI0E18348g

801. usage_prot_Q6C5G4
   => prot_Q6C5G4  (cytoplasm)
   Genes: YALI0E18282g

802. usage_prot_Q6C5G6
   => prot_Q6C5G6  (cytoplasm)
   Genes: YALI0E18238g

803. usage_prot_Q6C5G9
   prot_pool => prot_Q6C5G9  (cytoplasm)
   Genes: YALI0E18139g

804. usage_prot_Q6C5H4
   prot_pool => prot_Q6C5H4  (cytoplasm)
   Genes: YALI0E18029g

805. usage_prot_Q6C5H6
   => prot_Q6C5H6  (cytoplasm)
   Genes: YALI0E17985g

806. usage_prot_Q6C5H7
   prot_pool => prot_Q6C5H7  (cytoplasm)
   Genes: YALI0E17963g

807. usage_prot_Q6C5H9
   => prot_Q6C5H9  (cytoplasm)
   Genes: YALI0E17919g

808. usage_prot_Q6C5J2
   => prot_Q6C5J2  (cytoplasm)
   Genes: YALI0E17633g

809. usage_prot_Q6C5J7
   => prot_Q6C5J7  (cytoplasm)
   Genes: YALI0E17479g

810. usage_prot_Q6C5K1
   prot_pool => prot_Q6C5K1  (cytoplasm)
   Genes: YALI0E17391g

811. usage_prot_Q6C5K3
   => prot_Q6C5K3  (cytoplasm)
   Genes: YALI0E17347g

812. usage_prot_Q6C5L8
   => prot_Q6C5L8  (cytoplasm)
   Genes: YALI0E16929g

813. usage_prot_Q6C5L9
   => prot_Q6C5L9  (cytoplasm)
   Genes: YALI0E16907g

814. usage_prot_Q6C5M4
   => prot_Q6C5M4  (cytoplasm)
   Genes: YALI0E16797g

815. usage_prot_Q6C5M6
   => prot_Q6C5M6  (cytoplasm)
   Genes: YALI0E16753g

816. xanthine phosphoribosyltransferase (y001091), EC 2.4.2.-
   19.0082 prot_Q6C5M6 + 9H-xanthine + PRPP => diphosphate + xanthosine-5-phosphate  (cytoplasm)
   Genes: YALI0E16753g
   Note: Reaction included due to orthology and bidirectional BLAST with S. cerevisiae gene, added by getModelFromHomology

817. usage_prot_Q6C5M8
   prot_pool => prot_Q6C5M8  (cytoplasm)
   Genes: YALI0E16709g

818. usage_prot_Q6C5N1
   => prot_Q6C5N1  (cytoplasm)
   Genes: YALI0E16643g

819. usage_prot_Q6C5N9
   prot_pool => prot_Q6C5N9  (cytoplasm)
   Genes: YALI0E16478g

820. usage_prot_Q6C5P1
   => prot_Q6C5P1  (cytoplasm)
   Genes: YALI0E16434g

821. usage_prot_Q6C5P4
   => prot_Q6C5P4  (cytoplasm)
   Genes: YALI0E16368g

822. usage_prot_Q6C5P5
   => prot_Q6C5P5  (cytoplasm)
   Genes: YALI0E16346g

823. usage_prot_Q6C5Q2
   => prot_Q6C5Q2  (cytoplasm)
   Genes: YALI0E16192g

824. usage_prot_Q6C5Q6
   => prot_Q6C5Q6  (cytoplasm)
   Genes: YALI0E16060g

825. usage_prot_Q6C5Q8
   prot_pool => prot_Q6C5Q8  (cytoplasm)
   Genes: YALI0E16016g

826. fatty-acid--CoA ligase (behenate), ER membrane (y002213)
   28.4073 prot_Q6C5Q8 [cytoplasm] + CoA [endoplasmic reticulum membrane] + ATP [endoplasmic reticulum membrane] + behenate [endoplasmic reticulum membrane] => docosanoyl-CoA [endoplasmic reticulum membrane] + AMP [endoplasmic reticulum membrane] + diphosphate [endoplasmic reticulum membrane]
   Genes: YALI0E16016g
   Evidence: PMID 22345606
   Note: Reaction included due to orthology and bidirectional BLAST with S. cerevisiae gene, added by getModelFromHomology

827. fatty-acid--CoA ligase (behenate), ER membrane (reversible) (y002213_REV)
   28.0908 prot_Q6C5Q8 [cytoplasm] + docosanoyl-CoA [endoplasmic reticulum membrane] + AMP [endoplasmic reticulum membrane] + diphosphate [endoplasmic reticulum membrane] => CoA [endoplasmic reticulum membrane] + ATP [endoplasmic reticulum membrane] + behenate [endoplasmic reticulum membrane]
   Genes: YALI0E16016g
   Evidence: PMID 22345606
   Note: Reaction included due to orthology and bidirectional BLAST with S. cerevisiae gene, added by getModelFromHomology

828. docosanoyl-CoA transport, cytoplasm-ER membrane (reversible) (y003522_REV)
   docosanoyl-CoA [endoplasmic reticulum membrane] => docosanoyl-CoA [cytoplasm]
   Note: Modeling reaction required for intercellular transport, gene unknown

829. docosanoyl-CoA transport, cytoplasm-ER membrane (y003522)
   docosanoyl-CoA [cytoplasm] => docosanoyl-CoA [endoplasmic reticulum membrane]
   Note: Modeling reaction required for intercellular transport, gene unknown

830. docosanoyl-CoA transport, lipid particle-cytoplasm (reversible) (y003598_REV)
   docosanoyl-CoA [cytoplasm] => docosanoyl-CoA [lipid particle]
   Note: Modeling reaction required for intercellular transport, gene unknown

831. fatty-acid--CoA ligase (behenate), lipid particle (reversible) (y002216_REV)
   28.0908 prot_Q6C5Q8 [cytoplasm] + diphosphate [lipid particle] + AMP [lipid particle] + docosanoyl-CoA [lipid particle] => CoA [lipid particle] + ATP [lipid particle] + behenate [lipid particle]
   Genes: YALI0E16016g
   Evidence: PMID 22345606
   Note: Reaction included due to orthology and bidirectional BLAST with S. cerevisiae gene, added by getModelFromHomology

832. fatty-acid--CoA ligase (behenate), lipid particle (y002216)
   28.4073 prot_Q6C5Q8 [cytoplasm] + CoA [lipid particle] + ATP [lipid particle] + behenate [lipid particle] => diphosphate [lipid particle] + AMP [lipid particle] + docosanoyl-CoA [lipid particle]
   Genes: YALI0E16016g
   Evidence: PMID 22345606
   Note: Reaction included due to orthology and bidirectional BLAST with S. cerevisiae gene, added by getModelFromHomology

833. docosanoyl-CoA transport, lipid particle-cytoplasm (y003598)
   docosanoyl-CoA [lipid particle] => docosanoyl-CoA [cytoplasm]
   Note: Modeling reaction required for intercellular transport, gene unknown

834. docosanoyl-CoA transport, cell envelope-cytoplasm (reversible) (y003613_REV)
   docosanoyl-CoA [cytoplasm] => docosanoyl-CoA [cell envelope]
   Note: Modeling reaction required for intercellular transport, gene unknown

835. docosanoyl-CoA transport, cell envelope-cytoplasm (y003613)
   docosanoyl-CoA [cell envelope] => docosanoyl-CoA [cytoplasm]
   Note: Modeling reaction required for intercellular transport, gene unknown

836. fatty-acid--CoA ligase (lignoceric acid), ER membrane (y002214)
   28.6753 prot_Q6C5Q8 [cytoplasm] + CoA [endoplasmic reticulum membrane] + ATP [endoplasmic reticulum membrane] + lignoceric acid [endoplasmic reticulum membrane] => tetracosanoyl-CoA [endoplasmic reticulum membrane] + AMP [endoplasmic reticulum membrane] + diphosphate [endoplasmic reticulum membrane]
   Genes: YALI0E16016g
   Evidence: PMID 22345606
   Note: Reaction included due to orthology and bidirectional BLAST with S. cerevisiae gene, added by getModelFromHomology

837. fatty-acid--CoA ligase (lignoceric acid), ER membrane (reversible) (y002214_REV)
   28.1979 prot_Q6C5Q8 [cytoplasm] + tetracosanoyl-CoA [endoplasmic reticulum membrane] + AMP [endoplasmic reticulum membrane] + diphosphate [endoplasmic reticulum membrane] => CoA [endoplasmic reticulum membrane] + ATP [endoplasmic reticulum membrane] + lignoceric acid [endoplasmic reticulum membrane]
   Genes: YALI0E16016g
   Evidence: PMID 22345606
   Note: Reaction included due to orthology and bidirectional BLAST with S. cerevisiae gene, added by getModelFromHomology

838. lignoceric acid transport, ER membrane-lipid particle (y003683)
   lignoceric acid [endoplasmic reticulum membrane] => lignoceric acid [lipid particle]
   Note: Modeling reaction required for intercellular transport, gene unknown

839. fatty-acid--CoA ligase (lignoceric acid), lipid particle (y002217)
   28.6753 prot_Q6C5Q8 [cytoplasm] + CoA [lipid particle] + ATP [lipid particle] + lignoceric acid [lipid particle] => diphosphate [lipid particle] + AMP [lipid particle] + tetracosanoyl-CoA [lipid particle]
   Genes: YALI0E16016g
   Evidence: PMID 22345606
   Note: Reaction included due to orthology and bidirectional BLAST with S. cerevisiae gene, added by getModelFromHomology

840. fatty-acid--CoA ligase (lignoceric acid), lipid particle (reversible) (y002217_REV)
   28.1979 prot_Q6C5Q8 [cytoplasm] + diphosphate [lipid particle] + AMP [lipid particle] + tetracosanoyl-CoA [lipid particle] => CoA [lipid particle] + ATP [lipid particle] + lignoceric acid [lipid particle]
   Genes: YALI0E16016g
   Evidence: PMID 22345606
   Note: Reaction included due to orthology and bidirectional BLAST with S. cerevisiae gene, added by getModelFromHomology

841. lignoceric acid transport, ER membrane-lipid particle (reversible) (y003683_REV)
   lignoceric acid [lipid particle] => lignoceric acid [endoplasmic reticulum membrane]
   Note: Modeling reaction required for intercellular transport, gene unknown

842. lignoceric acid transport, cell envelope-ER membrane (reversible) (y003901_REV)
   lignoceric acid [endoplasmic reticulum membrane] => lignoceric acid [cell envelope]
   Note: Modeling reaction required for intercellular transport, gene unknown

843. lignoceric acid transport, cell envelope-ER membrane (y003901)
   lignoceric acid [cell envelope] => lignoceric acid [endoplasmic reticulum membrane]
   Note: Modeling reaction required for intercellular transport, gene unknown

844. lignoceric acid transport, ER membrane-ER (y003937)
   lignoceric acid [endoplasmic reticulum membrane] => lignoceric acid [endoplasmic reticulum]
   Note: Modeling reaction required for intercellular transport, gene unknown

845. lignoceric acid transport, ER membrane-ER (reversible) (y003937_REV)
   lignoceric acid [endoplasmic reticulum] => lignoceric acid [endoplasmic reticulum membrane]
   Note: Modeling reaction required for intercellular transport, gene unknown

846. tetracosanoyl-CoA transport, lipid particle-cytoplasm (y003599)
   tetracosanoyl-CoA [lipid particle] => tetracosanoyl-CoA [cytoplasm]
   Note: Modeling reaction required for intercellular transport, gene unknown

847. tetracosanoyl-CoA transport (y002063)
   tetracosanoyl-CoA [cytoplasm] => tetracosanoyl-CoA [endoplasmic reticulum]
   Note: Modeling reaction required for intercellular transport, gene unknown

848. tetracosanoyl-CoA transport (reversible) (y002063_REV)
   tetracosanoyl-CoA [endoplasmic reticulum] => tetracosanoyl-CoA [cytoplasm]
   Note: Modeling reaction required for intercellular transport, gene unknown

849. tetracosanoyl-CoA transport, cytoplasm-ER membrane (y003523)
   tetracosanoyl-CoA [cytoplasm] => tetracosanoyl-CoA [endoplasmic reticulum membrane]
   Note: Modeling reaction required for intercellular transport, gene unknown

850. tetracosanoyl-CoA transport, cytoplasm-ER membrane (reversible) (y003523_REV)
   tetracosanoyl-CoA [endoplasmic reticulum membrane] => tetracosanoyl-CoA [cytoplasm]
   Note: Modeling reaction required for intercellular transport, gene unknown

851. tetracosanoyl-CoA transport, lipid particle-cytoplasm (reversible) (y003599_REV)
   tetracosanoyl-CoA [cytoplasm] => tetracosanoyl-CoA [lipid particle]
   Note: Modeling reaction required for intercellular transport, gene unknown

852. tetracosanoyl-CoA transport, cell envelope-cytoplasm (reversible) (y003614_REV)
   tetracosanoyl-CoA [cytoplasm] => tetracosanoyl-CoA [cell envelope]
   Note: Modeling reaction required for intercellular transport, gene unknown

853. tetracosanoyl-CoA transport, cell envelope-cytoplasm (y003614)
   tetracosanoyl-CoA [cell envelope] => tetracosanoyl-CoA [cytoplasm]
   Note: Modeling reaction required for intercellular transport, gene unknown

854. fatty-acid--CoA ligase (cerotic acid), ER membrane (y002215)
   28.3348 prot_Q6C5Q8 [cytoplasm] + CoA [endoplasmic reticulum membrane] + ATP [endoplasmic reticulum membrane] + cerotic acid [endoplasmic reticulum membrane] => hexacosanoyl-CoA [endoplasmic reticulum membrane] + AMP [endoplasmic reticulum membrane] + diphosphate [endoplasmic reticulum membrane]
   Genes: YALI0E16016g
   Evidence: PMID 22345606
   Note: Reaction included due to orthology and bidirectional BLAST with S. cerevisiae gene, added by getModelFromHomology

855. fatty-acid--CoA ligase (cerotic acid), ER membrane (reversible) (y002215_REV)
   28.2986 prot_Q6C5Q8 [cytoplasm] + hexacosanoyl-CoA [endoplasmic reticulum membrane] + AMP [endoplasmic reticulum membrane] + diphosphate [endoplasmic reticulum membrane] => CoA [endoplasmic reticulum membrane] + ATP [endoplasmic reticulum membrane] + cerotic acid [endoplasmic reticulum membrane]
   Genes: YALI0E16016g
   Evidence: PMID 22345606
   Note: Reaction included due to orthology and bidirectional BLAST with S. cerevisiae gene, added by getModelFromHomology

856. cerotic acid transport, ER membrane-lipid particle (y003684)
   cerotic acid [endoplasmic reticulum membrane] => cerotic acid [lipid particle]
   Note: Modeling reaction required for intercellular transport, gene unknown